# Metabolic pathways - Pseudomonas piscis (part 10 of 10)
KEGG pathway ppii01100
Organism: Pseudomonas piscis (Prokaryotes > Bacteria > other Gammaproteobacteria > Pseudomonas)
Projected from a reference pathway through KEGG orthologs, so not all of it need apply to this organism.

[Further reactions]
* Ethanol <=> Acetaldehyde. Ethanol + NAD+ <=> Acetaldehyde + NADH + H+ (R00754, EC 1.1.1.1). Catalysed by S-(hydroxymethyl)glutathione dehydrogenase / alcohol dehydrogenase: QL104_05965, QL104_13350; alcohol dehydrogenase, propanol-preferring: QL104_01690; alcohol dehydrogenase: yiaY.
* D-Ribose <=> D-Ribose 5-phosphate. ATP + D-Ribose <=> ADP + D-Ribose 5-phosphate (R01051, EC 2.7.1.15). Catalysed by ribokinase: rbsK (QL104_11055).
* ADP-ribose <=> D-Ribose 5-phosphate. ADP-ribose + H2O <=> AMP + D-Ribose 5-phosphate (R01054, EC 3.6.1.13, 3.6.1.-). Catalysed by ADP-ribose diphosphatase: QL104_02700, QL104_12965; ADP compounds hydrolase: nudE (QL104_01535).
* Butanal <=> Butanoyl-CoA. Butanal + CoA + NAD+ <=> Butanoyl-CoA + NADH + H+ (R01172, EC 1.2.1.10). Catalysed by acetaldehyde dehydrogenase: QL104_12020.
* O-Acetyl-L-homoserine <=> L-Homocysteine. O-Acetyl-L-homoserine + Hydrogen sulfide <=> L-Homocysteine + Acetate (R01287, EC 2.5.1.49). Catalysed by O-acetylhomoserine (thiol)-lyase: QL104_02515.
* 2-Oxosuccinamate <=> Oxaloacetate. 2-Oxosuccinamate + H2O <=> Oxaloacetate + Ammonia (R00348, EC 3.5.1.3). Catalysed by omega-amidase: QL104_25320.
* 5-Methylcytosine <=> Thymine. 5-Methylcytosine + H2O <=> Thymine + Ammonia (R01411, EC 3.5.4.1). Catalysed by cytosine/creatinine deaminase: codA.
* Cob(I)alamin <=> Cobamide coenzyme. ATP + Cob(I)alamin <=> Triphosphate + Cobamide coenzyme (R01492, EC 2.5.1.17). Catalysed by cob(I)alamin adenosyltransferase: QL104_24410; cob(I)alamin adenosyltransferase: cobO.
* 2-Amino-2-deoxy-D-gluconate <=> 2-Dehydro-3-deoxy-D-gluconate. 2-Amino-2-deoxy-D-gluconate <=> 2-Dehydro-3-deoxy-D-gluconate + Ammonia (R01544, EC 4.3.1.9). Catalysed by glucosaminate ammonia-lyase: trxB (QL104_04775).
* Deoxycytidine <=> dCMP. dCMP + H2O <=> Deoxycytidine + Orthophosphate (R01664, EC 3.1.3.5). Catalysed by 5'-nucleotidase: QL104_22110; 5'/3'-nucleotidase: surE.
* Pyridoxal <=> Pyridoxamine. Pyridoxamine + H2O + Oxygen <=> Pyridoxal + Ammonia + Hydrogen peroxide (R01710, EC 1.4.3.5). Catalysed by pyridoxamine 5'-phosphate oxidase: pdxH.
* Pyridoxal <=> Pyridoxine. Pyridoxine + Oxygen <=> Pyridoxal + Hydrogen peroxide (R01711, EC 1.4.3.5). Catalysed by pyridoxamine 5'-phosphate oxidase: pdxH.
* (R)-S-Lactoylglutathione <=> (R)-Lactate. (R)-S-Lactoylglutathione + H2O <=> Glutathione + (R)-Lactate (R01736, EC 3.1.2.6). Catalysed by hydroxyacylglutathione hydrolase: gloB (QL104_17020), QL104_26045.
* 2-Keto-D-gluconic acid <=> D-Gluconic acid. D-Gluconic acid + NADP+ <=> 2-Keto-D-gluconic acid + NADPH + H+ (R01739, EC 1.1.1.215). Catalysed by glyoxylate/hydroxypyruvate/2-ketogluconate reductase: QL104_05045.
* 2-Keto-D-gluconic acid <=> D-Gluconic acid. D-Gluconic acid + FAD <=> 2-Keto-D-gluconic acid + FADH2 (R01741, EC 1.1.99.3). Catalysed by gluconate 2-dehydrogenase alpha chain: QL104_00295; gluconate 2-dehydrogenase gamma chain: QL104_00290.
* O-Acetyl-L-homoserine <=> L-Homoserine. Acetyl-CoA + L-Homoserine <=> CoA + O-Acetyl-L-homoserine (R01776, EC 2.3.1.31). Catalysed by homoserine O-acetyltransferase/O-succinyltransferase: QL104_29545.
* O-Acetyl-L-homoserine <=> L-Homocysteine. O-Acetyl-L-homoserine + Thiosulfate + Thioredoxin + H+ <=> L-Homocysteine + Sulfite + Thioredoxin disulfide + Acetate (R02026). Catalysed by O-acetylhomoserine (thiol)-lyase: QL104_02515.
* Imidazole-4-acetaldehyde <=> Imidazole-4-acetate. Imidazole-4-acetaldehyde + NAD+ + H2O <=> Imidazole-4-acetate + NADH + H+ (R04065, EC 1.2.1.3). Catalysed by aldehyde dehydrogenase (NAD+): QL104_26390.
* N-Methylhistamine <=> Methylimidazole acetaldehyde. N-Methylhistamine + H2O + Oxygen <=> Methylimidazole acetaldehyde + Ammonia + Hydrogen peroxide (R04674, EC 1.4.3.4). Catalysed by monoamine oxidase: QL104_07075.
* Nicotinamide-beta-riboside <=> Nicotinamide D-ribonucleotide. Nicotinamide D-ribonucleotide + H2O <=> Nicotinamide-beta-riboside + Orthophosphate (R02323, EC 3.1.3.5). Catalysed by 5'-nucleotidase: QL104_22110; 5'/3'-nucleotidase: surE.
* Nicotinamide D-ribonucleotide <=> NAD+. NAD+ + H2O <=> AMP + Nicotinamide D-ribonucleotide (R00103, EC 3.6.1.22, 3.6.1.9). Catalysed by NAD+ diphosphatase: nudC; nucleoside triphosphate diphosphatase: mazG.
* Nicotinamide D-ribonucleotide <=> NAD+. ATP + Nicotinamide D-ribonucleotide <=> Diphosphate + NAD+ (R00137, EC 2.7.7.18). Catalysed by nicotinate-nucleotide adenylyltransferase: QL104_12975, nadD.
* Nicotinamide D-ribonucleotide <=> Nicotinate D-ribonucleotide. Nicotinamide D-ribonucleotide + H2O <=> Nicotinate D-ribonucleotide + Ammonia (R02322, EC 3.5.1.42). Catalysed by nicotinamide-nucleotide amidase: QL104_06385.
* Deoxyuridine <=> dUMP. dUMP + H2O <=> Deoxyuridine + Orthophosphate (R02102, EC 3.1.3.5). Catalysed by 5'-nucleotidase: QL104_22110; 5'/3'-nucleotidase: surE.
* (R)-Lactaldehyde <=> Methylglyoxal. (R)-Lactaldehyde + NAD+ <=> Methylglyoxal + NADH + H+ (R02527, EC 1.1.1.79). Catalysed by glyoxylate/hydroxypyruvate reductase: QL104_21465.
* (R)-S-Lactoylglutathione <=> Methylglyoxal. (R)-S-Lactoylglutathione <=> Glutathione + Methylglyoxal (R02530, EC 4.4.1.5). Catalysed by lactoylglutathione lyase: gloA (QL104_18030), QL104_18150.
* 2-Keto-D-gluconic acid <=> 6-Phospho-2-dehydro-D-gluconate. ATP + 2-Keto-D-gluconic acid <=> ADP + 6-Phospho-2-dehydro-D-gluconate (R02658, EC 2.7.1.13). Catalysed by dehydrogluconokinase: QL104_13605.
* 6-Phospho-2-dehydro-D-gluconate <=> 6-Phospho-D-gluconate. 6-Phospho-D-gluconate + NAD+ <=> 6-Phospho-2-dehydro-D-gluconate + NADH + H+ (R02032, EC 1.1.1.43). Catalysed by phosphogluconate 2-dehydrogenase: QL104_13595.
* 6-Phospho-2-dehydro-D-gluconate <=> 6-Phospho-D-gluconate. 6-Phospho-D-gluconate + NADP+ <=> 6-Phospho-2-dehydro-D-gluconate + NADPH + H+ (R02034, EC 1.1.1.43). Catalysed by phosphogluconate 2-dehydrogenase: QL104_13595.
* beta-D-Fructose 6-phosphate <=> alpha-D-Glucose 6-phosphate. alpha-D-Glucose 6-phosphate <=> beta-D-Fructose 6-phosphate (R02740, EC 5.3.1.9). Catalysed by glucose-6-phosphate isomerase: pgi.
* 2-Deoxy-D-ribose 5-phosphate <=> Deoxyribose. 2-Deoxy-D-ribose 5-phosphate + ADP <=> Deoxyribose + ATP (R02750, EC 2.7.1.15). Catalysed by ribokinase: rbsK.
* 3-Oxoacyl-[acyl-carrier protein] <=> (3R)-3-Hydroxyacyl-[acyl-carrier protein]. (3R)-3-Hydroxyacyl-[acyl-carrier protein] + NADP+ <=> 3-Oxoacyl-[acyl-carrier protein] + NADPH + H+ (R02767, EC 1.1.1.100). Catalysed by 3-oxoacyl-[acyl-carrier protein] reductase: fabG, QL104_03515, QL104_09705, QL104_11255, QL104_14655, QL104_14930, QL104_15930, QL104_24730, QL104_27515.
* (3R)-3-Hydroxyacyl-[acyl-carrier protein] <=> trans-2,3-Dehydroacyl-[acyl-carrier protein]. (3R)-3-Hydroxyacyl-[acyl-carrier protein] <=> trans-2,3-Dehydroacyl-[acyl-carrier protein] + H2O (R10208, EC 4.2.1.59). Catalysed by 3-hydroxyacyl-[acyl-carrier protein] dehydratase / trans-2-decenoyl-[acyl-carrier protein] isomerase: fabA; 3-hydroxyacyl-[acyl-carrier-protein] dehydratase: fabZ.
* UDP-N-acetylmuramoyl-L-alanine <=> UDP-N-acetylmuramoyl-L-alanyl-D-glutamate. ATP + UDP-N-acetylmuramoyl-L-alanine + D-Glutamate <=> ADP + Orthophosphate + UDP-N-acetylmuramoyl-L-alanyl-D-glutamate (R02783, EC 6.3.2.9). Catalysed by UDP-N-acetylmuramoylalanine--D-glutamate ligase: murD (QL104_25900).
* UDP-N-acetylmuramoyl-L-alanyl-gamma-D-glutamyl-L-lysine <=> UDPMurNAc(oyl-L-Ala-D-gamma-Glu-L-Lys-D-Ala-D-Ala). ATP + UDP-N-acetylmuramoyl-L-alanyl-gamma-D-glutamyl-L-lysine + D-Alanyl-D-alanine <=> ADP + Orthophosphate + UDPMurNAc(oyl-L-Ala-D-gamma-Glu-L-Lys-D-Ala-D-Ala) (R04573, EC 6.3.2.10). Catalysed by UDP-N-acetylmuramoyl-tripeptide--D-alanyl-D-alanine ligase: murF.
* UDPMurNAc(oyl-L-Ala-D-gamma-Glu-L-Lys-D-Ala-D-Ala) <=> MurAc(oyl-L-Ala-D-gamma-Glu-L-Lys-D-Ala-D-Ala)-diphospho-undecaprenol. UDPMurNAc(oyl-L-Ala-D-gamma-Glu-L-Lys-D-Ala-D-Ala) + di-trans,poly-cis-Undecaprenyl phosphate <=> UMP + MurAc(oyl-L-Ala-D-gamma-Glu-L-Lys-D-Ala-D-Ala)-diphospho-undecaprenol (R05629, EC 2.7.8.13). Catalysed by phospho-N-acetylmuramoyl-pentapeptide-transferase: mraY.
* MurAc(oyl-L-Ala-D-gamma-Glu-L-Lys-D-Ala-D-Ala)-diphospho-undecaprenol <=> Undecaprenyl-diphospho-N-acetylmuramoyl-(N-acetylglucosamine)-L-alanyl-gamma-D-glutamyl-L-lysyl-D-alanyl-D-alanine. MurAc(oyl-L-Ala-D-gamma-Glu-L-Lys-D-Ala-D-Ala)-diphospho-undecaprenol + UDP-N-acetyl-alpha-D-glucosamine <=> Undecaprenyl-diphospho-N-acetylmuramoyl-(N-acetylglucosamine)-L-alanyl-gamma-D-glutamyl-L-lysyl-D-alanyl-D-alanine + UDP (R05662, EC 2.4.1.227). Catalysed by UDP-N-acetylglucosamine--N-acetylmuramyl-(pentapeptide) pyrophosphoryl-undecaprenol N-acetylglucosamine transferase: murG.
* XTP <=> Xanthosine 5'-phosphate. XTP + H2O <=> Xanthosine 5'-phosphate + Diphosphate (R02720, EC 3.6.1.66). Catalysed by XTP/dITP diphosphohydrolase: rdgB.
* 5-Hydroxyindoleacetaldehyde <=> Serotonin. Serotonin + H2O + Oxygen <=> 5-Hydroxyindoleacetaldehyde + Ammonia + Hydrogen peroxide (R02908, EC 1.4.3.4). Catalysed by monoamine oxidase: QL104_07075.
* Pantetheine <=> Pantetheine 4'-phosphate. ATP + Pantetheine <=> ADP + Pantetheine 4'-phosphate (R02971, EC 2.7.1.33). Catalysed by type I pantothenate kinase: coaA.
* UDP-N-acetylmuramoyl-L-alanine <=> UDP-N-acetylmuramate. ATP + UDP-N-acetylmuramate + L-Alanine <=> ADP + Orthophosphate + UDP-N-acetylmuramoyl-L-alanine (R03193, EC 6.3.2.8). Catalysed by UDP-N-acetylmuramate--alanine ligase: murC (QL104_25885).
* 4-Trimethylammoniobutanal <=> 4-Trimethylammoniobutanoate. 4-Trimethylammoniobutanal + NAD+ + H2O <=> 4-Trimethylammoniobutanoate + NADH + H+ (R03283, EC 1.2.1.3). Catalysed by aldehyde dehydrogenase (NAD+): QL104_26390.
* 4-Trimethylammoniobutanoate <=> Carnitine. 4-Trimethylammoniobutanoate + 2-Oxoglutarate + Oxygen <=> Carnitine + Succinate + CO2 (R02397, EC 1.14.11.1). Catalysed by gamma-butyrobetaine dioxygenase: QL104_29115.
* 3-Hydroxyphenylacetate <=> 3,4-Dihydroxyphenylacetate. 3-Hydroxyphenylacetate + Oxygen + NADH + H+ <=> 3,4-Dihydroxyphenylacetate + NAD+ + H2O (R03299, EC 1.14.14.9). Catalysed by 4-hydroxyphenylacetate 3-monooxygenase: hpaB; flavin reductase (NADH): hpaC.
* 2-Carboxy-2,5-dihydro-5-oxofuran-2-acetate <=> 3-Carboxy-cis,cis-muconate (R03307, EC 5.5.1.2). Catalysed by 3-carboxy-cis,cis-muconate cycloisomerase: QL104_06835.
* 3-Carboxy-cis,cis-muconate <=> 3,4-Dihydroxybenzoate. 3,4-Dihydroxybenzoate + Oxygen <=> 3-Carboxy-cis,cis-muconate (R01631, EC 1.13.11.3). Catalysed by protocatechuate 3,4-dioxygenase, alpha subunit: pcaG (QL104_27370); protocatechuate 3,4-dioxygenase, beta subunit: pcaH (QL104_27375).
* 2-Carboxy-2,5-dihydro-5-oxofuran-2-acetate <=> 2-Oxo-2,3-dihydrofuran-5-acetate. 2-Carboxy-2,5-dihydro-5-oxofuran-2-acetate <=> 2-Oxo-2,3-dihydrofuran-5-acetate + CO2 (R03470, EC 4.1.1.44). Catalysed by 4-carboxymuconolactone decarboxylase: QL104_04500, pcaC (QL104_06845).
* 3'-AMP <=> Adenosine. 3'-AMP + H2O <=> Adenosine + Orthophosphate (R01562, EC 3.1.3.6). Catalysed by 5'/3'-nucleotidase: surE.
* 3'-UMP <=> Uridine. 3'-UMP + H2O <=> Uridine + Orthophosphate (R01877, EC 3.1.3.6). Catalysed by 5'/3'-nucleotidase: surE.
* Cyanate <=> Carbamate. Cyanate + H+ + HCO3- <=> CO2 + Carbamate (R03546, EC 4.2.1.104). Catalysed by cyanate lyase: cynS (QL104_07825).
* Carbamate <=> Carbamoyl phosphate. ATP + Carbamate <=> ADP + Carbamoyl phosphate (R01395, EC 2.7.2.2, 6.3.5.5). Catalysed by carbamate kinase: arcC; carbamoyl-phosphate synthase large subunit: carB; carbamoyl-phosphate synthase small subunit: carA.
* Hydrogen selenide <=> Selenophosphoric acid. ATP + Hydrogen selenide + H2O <=> AMP + Selenophosphoric acid + Orthophosphate (R03595, EC 2.7.9.3). Catalysed by selenide, water dikinase: selD (QL104_12045).
* Glutaminyl-tRNA <=> L-Glutamine. ATP + L-Glutamine + tRNA(Gln) <=> AMP + Diphosphate + Glutaminyl-tRNA (R03652, EC 6.1.1.18). Catalysed by glutaminyl-tRNA synthetase: QL104_20535.
* Aminoacetone <=> Methylglyoxal. Aminoacetone + H2O + Oxygen <=> Methylglyoxal + Ammonia + Hydrogen peroxide (R02529, EC 1.4.3.4). Catalysed by monoamine oxidase: QL104_07075.
* Phylloquinone <=> Phylloquinol. Phylloquinone + NADH + H+ <=> Phylloquinol + NAD+ (R03816, EC 1.6.5.2). Catalysed by NAD(P)H dehydrogenase (quinone): QL104_17220; NAD(P)H dehydrogenase (quinone): wrbA.
* Glutaminyl-tRNA <=> L-Glutamyl-tRNA(Gln). Glutaminyl-tRNA + L-Glutamate + Orthophosphate + ADP <=> L-Glutamyl-tRNA(Gln) + L-Glutamine + ATP + H2O (R03905, EC 6.3.5.7). Catalysed by aspartyl-tRNA(Asn)/glutamyl-tRNA(Gln) amidotransferase subunit A: gatA (QL104_04520), QL104_17540; aspartyl-tRNA(Asn)/glutamyl-tRNA(Gln) amidotransferase subunit B: gatB (QL104_04515); aspartyl-tRNA(Asn)/glutamyl-tRNA(Gln) amidotransferase subunit C: gatC (QL104_04525).
* 3'-CMP <=> Cytidine. 3'-CMP + H2O <=> Cytidine + Orthophosphate (R02370, EC 3.1.3.6). Catalysed by 5'/3'-nucleotidase: surE.
* Chloranil <=> Tetrachlorohydroquinone. Tetrachlorohydroquinone + NAD+ <=> Chloranil + NADH + H+ (R11585, EC 1.1.1.404). Catalysed by tetrachlorobenzoquinone reductase: QL104_31085.
* 2-Hydroxyglutarate <=> 2-Hydroxyglutaryl-CoA. Acetyl-CoA + 2-Hydroxyglutarate <=> Acetate + 2-Hydroxyglutaryl-CoA (R04000, EC 2.8.3.12). Catalysed by glutaconate CoA-transferase, subunit A: QL104_06815; glutaconate CoA-transferase, subunit B: QL104_06820.
* 3-Hydroxyisovaleryl-CoA <=> 3-Methylcrotonyl-CoA. 3-Hydroxyisovaleryl-CoA <=> 3-Methylcrotonyl-CoA + H2O (R04137, EC 4.2.1.17). Catalysed by enoyl-CoA hydratase: QL104_16140; 3-hydroxyacyl-CoA dehydrogenase / enoyl-CoA hydratase / 3-hydroxybutyryl-CoA epimerase: QL104_09620; 3-hydroxyacyl-CoA dehydrogenase / enoyl-CoA hydratase / 3-hydroxybutyryl-CoA epimerase / enoyl-CoA isomerase: fadB.
* 2-Aminoethylphosphonate <=> Phosphonoacetaldehyde. 2-Aminoethylphosphonate + Pyruvate <=> Phosphonoacetaldehyde + L-Alanine (R04152, EC 2.6.1.37). Catalysed by 2-aminoethylphosphonate-pyruvate transaminase: QL104_20735.
* (2S,3S)-3-Hydroxy-2-methylbutanoyl-CoA <=> 2-Methylacetoacetyl-CoA. (2S,3S)-3-Hydroxy-2-methylbutanoyl-CoA + NAD+ <=> 2-Methylacetoacetyl-CoA + NADH + H+ (R04203, EC 1.1.1.35). Catalysed by 3-hydroxyacyl-CoA dehydrogenase / enoyl-CoA hydratase / 3-hydroxybutyryl-CoA epimerase: QL104_09620; 3-hydroxyacyl-CoA dehydrogenase / enoyl-CoA hydratase / 3-hydroxybutyryl-CoA epimerase / enoyl-CoA isomerase: fadB.
* (2S,3S)-3-Hydroxy-2-methylbutanoyl-CoA <=> 2-Methylbut-2-enoyl-CoA. (2S,3S)-3-Hydroxy-2-methylbutanoyl-CoA <=> 2-Methylbut-2-enoyl-CoA + H2O (R04204, EC 4.2.1.17). Catalysed by enoyl-CoA hydratase: QL104_16140; 3-hydroxyacyl-CoA dehydrogenase / enoyl-CoA hydratase / 3-hydroxybutyryl-CoA epimerase: QL104_09620; 3-hydroxyacyl-CoA dehydrogenase / enoyl-CoA hydratase / 3-hydroxybutyryl-CoA epimerase / enoyl-CoA isomerase: fadB.
* 2-Methylbut-2-enoyl-CoA <=> (S)-2-Methylbutanoyl-CoA. (S)-2-Methylbutanoyl-CoA + Acceptor <=> 2-Methylbut-2-enoyl-CoA + Reduced acceptor (R03172, EC 1.3.8.1, 1.3.8.7). Catalysed by butyryl-CoA dehydrogenase: QL104_16145; acyl-CoA dehydrogenase: QL104_10005, QL104_17245, QL104_20600.
* O-1-Alk-1-enyl-2-acyl-sn-glycero-3-phosphoethanolamine <=> 1-Alkenyl-2-acylglycerol. O-1-Alk-1-enyl-2-acyl-sn-glycero-3-phosphoethanolamine + H2O <=> 1-Alkenyl-2-acylglycerol + Ethanolamine phosphate (R07381, EC 3.1.4.3). Catalysed by phospholipase C: QL104_15860, QL104_16500.
* 5-Hydroxyindoleacetaldehyde <=> 5-Hydroxyindoleacetate. 5-Hydroxyindoleacetaldehyde + NAD+ + H2O <=> 5-Hydroxyindoleacetate + H+ + NADH (R04903, EC 1.2.1.3). Catalysed by aldehyde dehydrogenase (NAD+): QL104_26390.
* 5-Hydroxykynurenamine <=> 4,6-Dihydroxyquinoline. 5-Hydroxykynurenamine + H2O + Oxygen <=> 4,6-Dihydroxyquinoline + Ammonia + Hydrogen peroxide + H2O (R04908, EC 1.4.3.4). Catalysed by monoamine oxidase: QL104_07075.
* L-Selenocystathionine <=> Selenohomocysteine. L-Selenocystathionine + H2O <=> Selenohomocysteine + Ammonia + Pyruvate (R04941, EC 4.4.1.13). Catalysed by cysteine-S-conjugate beta-lyase: QL104_18700.
* Selenohomocysteine <=> L-Selenomethionine. Selenohomocysteine + 5-Methyltetrahydropteroyltri-L-glutamate <=> L-Selenomethionine + Tetrahydropteroyltri-L-glutamate (R09365, EC 2.1.1.13, 2.1.1.14). Catalysed by 5-methyltetrahydrofolate--homocysteine methyltransferase: metH; 5-methyltetrahydropteroyltriglutamate--homocysteine methyltransferase: QL104_12345, metE.
* L-Selenomethionine <=> Methaneselenol. L-Selenomethionine + H2O <=> Methaneselenol + Ammonia + 2-Oxobutanoate (R04770, EC 4.4.1.11). Catalysed by methionine-gamma-lyase: QL104_18775.
* L-Selenomethionine <=> Selenomethionyl-tRNA(Met). ATP + L-Selenomethionine + tRNA(Met) <=> AMP + Diphosphate + Selenomethionyl-tRNA(Met) (R04773, EC 6.1.1.10). Catalysed by methionyl-tRNA synthetase: metG (QL104_24740).
* Guanosine 3'-phosphate <=> Guanosine. Guanosine 3'-phosphate + H2O <=> Guanosine + Orthophosphate (R02148, EC 3.1.3.6). Catalysed by 5'/3'-nucleotidase: surE.
* Ethanol <=> Acetaldehyde. Ethanol + 2 Ferricytochrome c <=> 2 Ferrocytochrome c + Acetaldehyde + 2 H+ (R05198, EC 1.1.2.8). Catalysed by alcohol dehydrogenase (cytochrome c): exaA (QL104_11660), pedH (QL104_11685).
* trans-3-Chloroacrylic acid <=> trans-3-Chloroallyl aldehyde. trans-3-Chloroallyl aldehyde + H2O <=> trans-3-Chloroacrylic acid + 2 H+ (R05237, EC 1.2.1.3). Catalysed by aldehyde dehydrogenase (NAD+): QL104_26390.
* trans-3-Chloroallyl aldehyde <=> trans-3-Chloro-2-propene-1-ol. trans-3-Chloro-2-propene-1-ol + NAD+ <=> trans-3-Chloroallyl aldehyde + NADH + H+ (R05233, EC 1.1.1.1). Catalysed by S-(hydroxymethyl)glutathione dehydrogenase / alcohol dehydrogenase: QL104_05965, QL104_13350; alcohol dehydrogenase, propanol-preferring: QL104_01690; alcohol dehydrogenase: yiaY.
* cis-3-Chloroacrylic acid <=> cis-3-Chloroallyl aldehyde. cis-3-Chloroallyl aldehyde + H2O <=> cis-3-Chloroacrylic acid + 2 H+ (R05238, EC 1.2.1.3). Catalysed by aldehyde dehydrogenase (NAD+): QL104_26390.
* cis-3-Chloroallyl aldehyde <=> cis-3-Chloro-2-propene-1-ol. cis-3-Chloro-2-propene-1-ol + NAD+ <=> cis-3-Chloroallyl aldehyde + NADH + H+ (R05234, EC 1.1.1.1). Catalysed by S-(hydroxymethyl)glutathione dehydrogenase / alcohol dehydrogenase: QL104_05965, QL104_13350; alcohol dehydrogenase, propanol-preferring: QL104_01690; alcohol dehydrogenase: yiaY.
* Chloroacetic acid <=> Chloroacetaldehyde. Chloroacetaldehyde + NAD+ + H2O <=> Chloroacetic acid + NADH + H+ (R05286, EC 1.2.1.3). Catalysed by aldehyde dehydrogenase (NAD+): QL104_26390.
* Chloroacetaldehyde <=> 2-Chloroethanol. 2-Chloroethanol + 2 Ferricytochrome c <=> Chloroacetaldehyde + 2 Ferrocytochrome c + 2 H+ (R05285, EC 1.1.2.8). Catalysed by alcohol dehydrogenase (cytochrome c): exaA, pedH.
* Chloroacetic acid <=> Glycolate. Chloroacetic acid + H2O <=> Glycolate + Hydrochloric acid (R05287, EC 3.8.1.2). Catalysed by 2-haloacid dehalogenase: QL104_11370.
* Cobalt-precorrin 3 <=> Cobalt-precorrin 4. Cobalt-precorrin 3 + S-Adenosyl-L-methionine <=> Cobalt-precorrin 4 + S-Adenosyl-L-homocysteine (R05809, EC 2.1.1.131). Catalysed by cobalt-precorrin 5A hydrolase / cobalt-factor III methyltransferase / precorrin-3B C17-methyltransferase: cobJ.
* L-Allothreonine <=> Glycine. L-Allothreonine <=> Glycine + Acetaldehyde (R06171, EC 4.1.2.48). Catalysed by threonine aldolase: ltaE, QL104_29020.
* 2-Fluorobenzoate <=> 2-Fluorocyclohexadiene-cis,cis-1,2-diol-1-carboxylate. 2-Fluorobenzoate + NADH + H+ + Oxygen <=> 2-Fluorocyclohexadiene-cis,cis-1,2-diol-1-carboxylate + NAD+ (R08100, EC 1.14.12.10). Catalysed by benzoate/toluate 1,2-dioxygenase subunit alpha: benA; benzoate/toluate 1,2-dioxygenase subunit beta: benB; benzoate/toluate 1,2-dioxygenase reductase component: benC.
* 3-Fluorobenzoate <=> 5-Fluorocyclohexadiene-cis,cis-1,2-diol-1-carboxylate. 3-Fluorobenzoate + NADH + H+ + Oxygen <=> 5-Fluorocyclohexadiene-cis,cis-1,2-diol-1-carboxylate + NAD+ (R08109, EC 1.14.12.10). Catalysed by benzoate/toluate 1,2-dioxygenase subunit alpha: benA; benzoate/toluate 1,2-dioxygenase subunit beta: benB; benzoate/toluate 1,2-dioxygenase reductase component: benC.
* 5-Fluorocyclohexadiene-cis,cis-1,2-diol-1-carboxylate <=> 4-Fluorocatechol. 5-Fluorocyclohexadiene-cis,cis-1,2-diol-1-carboxylate + NAD+ <=> 4-Fluorocatechol + NADH + CO2 + H+ (R08112, EC 1.3.1.25). Catalysed by dihydroxycyclohexadiene carboxylate dehydrogenase: QL104_20245.
* 4-Fluorocatechol <=> 3-Fluoro-cis,cis-muconate. 4-Fluorocatechol + Oxygen <=> 3-Fluoro-cis,cis-muconate (R08115, EC 1.13.11.1). Catalysed by catechol 1,2-dioxygenase: catA.
* 3-Fluoro-cis,cis-muconate <=> 4-Fluoromuconolactone (R08116, EC 5.5.1.1). Catalysed by muconate cycloisomerase: QL104_20280.
* 4-Fluorobenzoate <=> 4-Fluorocyclohexadiene-cis,cis-1,2-diol-1-carboxylate. 4-Fluorobenzoate + NADH + H+ + Oxygen <=> 4-Fluorocyclohexadiene-cis,cis-1,2-diol-1-carboxylate + NAD+ (R08110, EC 1.14.12.10). Catalysed by benzoate/toluate 1,2-dioxygenase subunit alpha: benA; benzoate/toluate 1,2-dioxygenase subunit beta: benB; benzoate/toluate 1,2-dioxygenase reductase component: benC.
* 4-Fluorocyclohexadiene-cis,cis-1,2-diol-1-carboxylate <=> 4-Fluorocatechol. 4-Fluorocyclohexadiene-cis,cis-1,2-diol-1-carboxylate + NAD+ <=> 4-Fluorocatechol + NADH + CO2 + H+ (R08113, EC 1.3.1.25). Catalysed by dihydroxycyclohexadiene carboxylate dehydrogenase: QL104_20245.
* Ethanol <=> Acetaldehyde. Ethanol + Ubiquinone <=> Acetaldehyde + Ubiquinol (R09479, EC 1.1.5.5). Catalysed by alcohol dehydrogenase (quinone), cytochrome c subunit: QL104_00300.
* FADH2 <=> FAD. FADH2 + NAD+ <=> FAD + NADH + H+ (R09748, EC 1.5.1.36). Catalysed by flavin reductase (NADH): hpaC.
* Reduced riboflavin <=> Riboflavin. Reduced riboflavin + NAD+ <=> Riboflavin + NADH + H+ (R09750, EC 1.5.1.36). Catalysed by flavin reductase (NADH): hpaC.
* 1D-chiro-Inositol <=> 1-Keto-D-chiro-inositol. 1D-chiro-Inositol + NAD+ <=> 1-Keto-D-chiro-inositol + NADH + H+ (R09951, EC 1.1.1.369). Catalysed by myo-inositol 2-dehydrogenase / D-chiro-inositol 1-dehydrogenase: QL104_17780.
* 1-Keto-D-chiro-inositol <=> 2,4,6/3,5-Pentahydroxycyclohexanone (R09952, EC 5.3.99.11). Catalysed by 2-keto-myo-inositol isomerase: QL104_17790.
* Linamarin <=> Acetone cyanohydrin. Linamarin + H2O <=> Acetone cyanohydrin + beta-D-Glucose (R10040, EC 3.2.1.21). Catalysed by beta-glucosidase: bglX.
* Biotin sulfoxide <=> Biotin. Biotin sulfoxide + NADPH + H+ <=> Biotin + NADP+ + H2O (R10127, EC 1.-.-.-). Catalysed by biotin/methionine sulfoxide reductase: QL104_02675.
* (2-Amino-1-hydroxyethyl)phosphonate <=> Glycine. (2-Amino-1-hydroxyethyl)phosphonate + Oxygen <=> Glycine + Orthophosphate (R10722, EC 1.13.11.78). Catalysed by 2-amino-1-hydroxyethylphosphonate dioxygenase (glycine-forming): QL104_29755.
* (S)-2-Aminobutanoate <=> 2-Oxobutanoate. (S)-2-Aminobutanoate + 2-Oxoglutarate <=> 2-Oxobutanoate + L-Glutamate (R10991, EC 2.6.1.42). Catalysed by branched-chain amino acid aminotransferase: QL104_13305.
* (S)-2-Aminobutanoate <=> gamma-L-Glutamyl-L-2-aminobutyrate. ATP + L-Glutamate + (S)-2-Aminobutanoate <=> ADP + Orthophosphate + gamma-L-Glutamyl-L-2-aminobutyrate (R10993, EC 6.3.2.2). Catalysed by glutamate---cysteine ligase: gshA.
* gamma-L-Glutamyl-L-2-aminobutyrate <=> Ophthalmate. ATP + gamma-L-Glutamyl-L-2-aminobutyrate + Glycine <=> ADP + Orthophosphate + Ophthalmate (R10994, EC 6.3.2.3). Catalysed by glutathione synthase: gshB.
* H. pylori KDO2-lipid IVA <=> Stearoyl-KDO2-lipid IVA. Octadecanoyl-[acyl-carrier protein] + H. pylori KDO2-lipid IVA <=> Stearoyl-KDO2-lipid IVA + Acyl-carrier protein (R12193, EC 2.3.1.-). Catalysed by Kdo2-lipid IVA lauroyltransferase/acyltransferase: QL104_00095, QL104_22675.
* Acyl-[acyl-carrier protein] <=> Acyl phosphate. Acyl-[acyl-carrier protein] + Orthophosphate <=> Acyl phosphate + Acyl-carrier protein (R12240, EC 2.3.1.274). Catalysed by phosphate acyltransferase: plsX (QL104_09420).
* Daidzin <=> Daidzein. Daidzin + H2O <=> Daidzein + beta-D-Glucose (R13051, EC 3.2.1.21). Catalysed by beta-glucosidase: bglX.
* Acyl-[acyl-carrier protein] + Malonyl-[acyl-carrier protein] <=> 3-Oxoacyl-[acyl-carrier protein] + CO2 + Acyl-carrier protein (R02768, EC 2.3.1.179, 2.3.1.41). Catalysed by 3-oxoacyl-[acyl-carrier-protein] synthase I: QL104_02365, fabB, QL104_15600; 3-oxoacyl-[acyl-carrier-protein] synthase II: QL104_02350, fabF.

[Other genes on the map]
* ccoN (QL104_10070): cytochrome-c oxidase, cbb3-type subunit I [K00404; EC 7.1.1.9]
* ccoN (QL104_10090): cytochrome-c oxidase, cbb3-type subunit I [K00404; EC 7.1.1.9]
* ccoN (QL104_16890): cytochrome-c oxidase, cbb3-type subunit I [K00404; EC 7.1.1.9]
* ccoO (QL104_10065): cytochrome-c oxidase, cbb3-type subunit II [K00405]
* ccoO (QL104_10085): cytochrome-c oxidase, cbb3-type subunit II [K00405]
* ccoP (QL104_10055): cytochrome-c oxidase, cbb3-type subunit III [K00406]
* ccoP (QL104_10075): cytochrome-c oxidase, cbb3-type subunit III [K00406]
* QL104_10060: cbb3-type cytochrome c oxidase subunit 3 [K00407]
* QL104_10080: cbb3-type cytochrome c oxidase subunit 3 [K00407]
* petA (QL104_25990): ubiquinol-cytochrome c reductase iron-sulfur subunit [K00411; EC 7.1.1.8]
* QL104_25985: cytochrome bc complex cytochrome b subunit [K00412]
* QL104_25980: cytochrome c1 [K00413]
* desA (QL104_01025): delta-9 fatty acid desaturase DesA [K00507; EC 1.14.19.1]
* QL104_01365: acyl-CoA desaturase [K00507; EC 1.14.19.1]
* QL104_01370: acyl-CoA desaturase [K00507; EC 1.14.19.1]
* atpB (QL104_31495): F0F1 ATP synthase subunit A [K02108]
* QL104_31485: F0F1 ATP synthase subunit B [K02109]
* atpE (QL104_31490): F0F1 ATP synthase subunit C [K02110]
* atpA (QL104_31475): F0F1 ATP synthase subunit alpha [K02111; EC 7.1.2.2, 7.2.2.1]
* atpD (QL104_31465): F0F1 ATP synthase subunit beta [K02112; EC 7.1.2.2, 7.2.2.1]
* QL104_31480: F0F1 ATP synthase subunit delta [K02113]
* QL104_31460: F0F1 ATP synthase subunit epsilon [K02114]
* atpG (QL104_31470): F0F1 ATP synthase subunit gamma [K02115]
* QL104_00340: cytochrome c oxidase assembly protein [K02258]
* ctaD (QL104_00335): cytochrome c oxidase subunit I [K02274; EC 7.1.1.9]
* coxB (QL104_00330): cytochrome c oxidase subunit II [K02275; EC 7.1.1.9]
* QL104_00345: cytochrome c oxidase subunit 3 [K02276; EC 7.1.1.9]
* cyoC (QL104_15320): cytochrome o ubiquinol oxidase subunit III [K02299]
* QL104_25765: cytochrome o ubiquinol oxidase subunit III [K02299]
* cyoD (QL104_15325): cytochrome o ubiquinol oxidase subunit IV [K02300]
* cyoD (QL104_25760): cytochrome o ubiquinol oxidase subunit IV [K02300]
* waaC (QL104_02555): lipopolysaccharide heptosyltransferase I [K02841; EC 2.4.99.23]
* waaF (QL104_02550): lipopolysaccharide heptosyltransferase II [K02843; EC 2.4.99.24]
* QL104_02560: glycosyltransferase family 4 protein [K02844; EC 2.4.1.-]
* rfaP (QL104_02565): lipopolysaccharide core heptose(I) kinase RfaP [K02848; EC 2.7.1.235]
* QL104_17380: penicillin-binding protein 2 [K03587; EC 3.4.16.4]
* QL104_25920: penicillin-binding protein 2 [K03587; EC 3.4.16.4]
* mtgA (QL104_29600): monofunctional biosynthetic peptidoglycan transglycosylase [K03814; EC 2.4.99.28]
* QL104_26960: NAD(P)/FAD-dependent oxidoreductase [K03885; EC 1.6.5.9]
* mrcB (QL104_26765): penicillin-binding protein 1B [K05365; EC 2.4.99.28, 3.4.16.4]
* QL104_02265: penicillin-binding protein 1A [K05366; EC 2.4.99.28, 3.4.16.4]
* QL104_17390: penicillin-binding protein 1A [K05366; EC 2.4.99.28, 3.4.16.4]
* mrdA (QL104_17385): penicillin-binding protein 2 [K05515; EC 3.4.16.4]
* mrdA (QL104_21485): penicillin-binding protein 2 [K05515; EC 3.4.16.4]
* mrdA (QL104_27715): penicillin-binding protein 2 [K05515; EC 3.4.16.4]
* QL104_27695: D-alanyl-D-alanine carboxypeptidase family protein [K07258; EC 3.4.16.4]
* dacB (QL104_09855): D-alanyl-D-alanine carboxypeptidase/D-alanyl-D-alanine-endopeptidase [K07259; EC 3.4.16.4, 3.4.21.-]
* QL104_01635: cytochrome c family protein [K08738]
* QL104_14300: c-type cytochrome [K08738]
* QL104_24625: cache domain-containing protein [K08738]
* QL104_15490: SidA/IucD/PvdA family monooxygenase [K10531; EC 1.14.13.195, 1.14.13.196]
* QL104_21210: SidA/IucD/PvdA family monooxygenase [K10531; EC 1.14.13.195, 1.14.13.196]
* QL104_23990: AGE family epimerase/isomerase [K18479; EC 5.3.1.31]
* QL104_29730: haloacid dehalogenase-like hydrolase [K21830; EC 3.1.3.75]
* QL104_14400: SCP2 sterol-binding domain-containing protein [K24843]

[Modules complete in this genome]
* Valine/isoleucine biosynthesis, pyruvate => valine / 2-oxobutanoate => isoleucine (M00019)
* Serine biosynthesis, glycerate-3P => serine (M00020)
* Cysteine biosynthesis, serine => cysteine (M00021)
* Shikimate pathway, phosphoenolpyruvate + erythrose-4P => chorismate (M00022)
* Tryptophan biosynthesis, chorismate => tryptophan (M00023)
* Phenylalanine biosynthesis, chorismate => phenylpyruvate => phenylalanine (M00024)
* Riboflavin biosynthesis, plants and bacteria, GTP => riboflavin/FMN/FAD (M00125)
* Tetrahydrofolate biosynthesis, GTP => THF (M00126)
* C10-C20 isoprenoid biosynthesis, bacteria (M00364)
* Histidine biosynthesis, PRPP => histidine (M00026)
* Ornithine biosynthesis, glutamate => ornithine (M00028)
* Pyrimidine degradation, uracil => beta-alanine, thymine => 3-aminoisobutanoate (M00046)
* De novo purine biosynthesis, PRPP + glutamine => IMP (M00048)
* Adenine ribonucleotide biosynthesis, IMP => ADP,ATP (M00049)
* Guanine ribonucleotide biosynthesis, IMP => GDP,GTP (M00050)
* Pyrimidine ribonucleotide biosynthesis, UMP => UDP/UTP,CDP/CTP (M00052)
* Cytochrome c oxidase, cbb3-type (M00156)
* Deoxyribonucleotide biosynthesis, ADP/GDP/CDP/UDP => dATP/dGTP/dCTP/dUTP (M00053)
* Leucine degradation, leucine => acetoacetate + acetyl-CoA (M00036)
* Tyrosine biosynthesis, chorismate => arogenate => tyrosine (M00040)
* beta-Oxidation, acyl-CoA synthesis (M00086)
* GABA biosynthesis, eukaryotes, putrescine => GABA (M00135)
* CMP-KDO biosynthesis, ribulose-5P => CMP-KDO (M00063)
* Tyrosine degradation, tyrosine => homogentisate (M00044)
* Histidine degradation, histidine => N-formiminoglutamate => glutamate (M00045)
* NADH:quinone oxidoreductase, prokaryotes (M00144)
* Succinate dehydrogenase, prokaryotes (M00149)
* Citrate cycle, first carbon oxidation, oxaloacetate => 2-oxoglutarate (M00010)
* Citrate cycle, second carbon oxidation, 2-oxoglutarate => oxaloacetate (M00011)
* Glycolysis, core module involving three-carbon compounds (M00002)
* Gluconeogenesis, oxaloacetate => fructose-6P (M00003)
* Pentose phosphate pathway (Pentose phosphate cycle) (M00004)
* PRPP biosynthesis, ribose-5P => PRPP (M00005)
* Pentose phosphate pathway, oxidative phase, glucose-6P => ribulose-5P (M00006)
* NAD biosynthesis, aspartate => quinolinate => NAD (M00115)
* Ubiquinone biosynthesis, prokaryotes, chorismate (+ polyprenyl-PP) => ubiquinol (M00117)
* Glutathione biosynthesis, glutamate => glutathione (M00118)
* Pantothenate biosynthesis, valine/L-aspartate => pantothenate (M00119)
* Pentose phosphate pathway, non-oxidative phase, fructose-6P => ribose-5P (M00007)
* Entner-Doudoroff pathway, glucose-6P => glyceraldehyde-3P + pyruvate (M00008)
* Citrate cycle (TCA cycle, Krebs cycle) (M00009)
* Proline biosynthesis, glutamate => proline (M00015)
* Lysine biosynthesis, succinyl-DAP pathway, aspartate => lysine (M00016)
* Threonine biosynthesis, aspartate => homoserine => threonine (M00018)
* Coenzyme A biosynthesis, pantothenate => CoA (M00120)
* Heme biosynthesis, plants and bacteria, glutamate => heme (M00121)
* Cobalamin biosynthesis, cobyrinate a,c-diamide => cobalamin (M00122)
* Biotin biosynthesis, pimeloyl-ACP/CoA => biotin (M00123)
* Pyridoxal phosphate biosynthesis, erythrose-4P => pyridoxal-P (M00124)
* C5 isoprenoid biosynthesis, non-mevalonate pathway (M00096)
* Assimilatory sulfate reduction, sulfate => H2S (M00176)
* Homoprotocatechuate degradation, homoprotocatechuate => 2-oxohept-3-enedioate (M00533)
* Cytochrome bc1 complex respiratory unit (M00151)
* Cytochrome c oxidase, prokaryotes (M00155)
* UDP-Glc biosynthesis, Glc => UDP-Glc (M00549)
* Betaine biosynthesis, choline => betaine (M00555)
* Glycine cleavage system (M00621)
* Und-P-alpha-L-Ara4N biosynthesis, UDP-Glc => UDP-L-Ara4FN => Und-P-alpha-L-Ara4N (M00761)
* Cytochrome o ubiquinol oxidase (M00417)
* Benzoate degradation, benzoate => catechol / methylbenzoate => methylcatechol (M00551)
* Anthranilate degradation, anthranilate => catechol (M00637)
* Catechol ortho-cleavage, catechol => 3-oxoadipate (M00568)
* Isoleucine biosynthesis, threonine => 2-oxobutanoate => isoleucine (M00570)
* F-type ATPase, prokaryotes and chloroplasts (M00157)
* Leucine biosynthesis, 2-oxoisovalerate => 2-oxoisocaproate (M00432)
* Fatty acid biosynthesis, initiation (M00082)
* Fatty acid biosynthesis, elongation (M00083)
* Pyruvate oxidation, pyruvate => acetyl-CoA (M00307)
* beta-Oxidation (M00087)
* Phosphatidylethanolamine (PE) biosynthesis, PA => PS => PE (M00093)
* Arginine biosynthesis, ornithine => arginine (M00844)
* Siroheme biosynthesis, glutamyl-tRNA => siroheme (M00846)
* Pyrrolnitrin biosynthesis, tryptophan => pyrrolnitrin (M00790)
* dTDP-L-Rha biosynthesis, Glc-1P => dTDP-L-Rha (M00793)
* Arginine succinyltransferase pathway, arginine => glutamate (M00879)
* Lipoic acid biosynthesis, plants and bacteria, octanoyl-ACP => dihydrolipoyl-E2/H (M00881)
* Molybdenum cofactor biosynthesis, GTP => molybdenum cofactor (M00880)
* Pyrimidine deoxyribonucleotide biosynthesis, UDP => dTTP (M00938)
* Betaine degradation, bacteria, betaine => pyruvate (M00975)
* D-Arginine racemization, D-arginine => L-arginine (M00947)
* Hydroxyproline degradation, trans-4-hydroxy-L-proline => 2-oxoglutarate (M00948)
* Proline degradation, proline => glutamate (M00970)
* Lysine degradation, bacteria, L-lysine => glutarate => succinate/acetyl-CoA (M00957)
* Guanine ribonucleotide degradation, GMP => Urate (M00959)
* UDP-GlcNAc biosynthesis, prokaryotes, Fru-6P => UDP-GlcNAc (M00909)
* Adenine ribonucleotide degradation, AMP => Urate (M00958)
* Ubiquinone biosynthesis, O2-independent, prokaryotes, chorismate (+ polyprenyl-PP) => ubiquinol (M00989)
* UDP-MurNAc biosynthesis, Fru-6P => UDP-MurNAc (M00995)
* UDP-GalNAcA biosynthesis, UDP-GlcNAc => UDP-GalNAcA (M01036)
* PreQ1 biosynthesis, GTP => 7-Aminomethyl-7-deazaguanine (M00988)
* UDP-GlcA/GalA biosynthesis, UDP-Glc => UDP-GlcA => UDP-GalA (M00999)
* UDP-MurNAc biosynthesis, anhMurNAc => UDP-MurNAc (M00996)
* Methylcitrate cycle (M00982)
* GDP-D-Rha biosynthesis, GDP-Man => GDP-D-Rha (M01018)

[Related pathways]
* Glycolysis / Gluconeogenesis; Citrate cycle (TCA cycle); Pentose phosphate pathway; Pentose and glucuronate interconversions; Fructose and mannose metabolism; Galactose metabolism; Ascorbate and aldarate metabolism; Fatty acid biosynthesis; Fatty acid degradation; Ubiquinone and other terpenoid-quinone biosynthesis; Oxidative phosphorylation; Arginine biosynthesis; Purine metabolism; Pyrimidine metabolism; Alanine, aspartate and glutamate metabolism; Glycine, serine and threonine metabolism; Monobactam biosynthesis; Cysteine and methionine metabolism; Valine, leucine and isoleucine degradation; Valine, leucine and isoleucine biosynthesis; Lysine biosynthesis; Lysine degradation; Arginine and proline metabolism; Carbapenem biosynthesis; Histidine metabolism; Tyrosine metabolism; Phenylalanine metabolism; Chlorocyclohexane and chlorobenzene degradation; Benzoate degradation; Fluorobenzoate degradation; Tryptophan metabolism; Phenylalanine, tyrosine and tryptophan biosynthesis; Novobiocin biosynthesis; Staurosporine biosynthesis; Phenazine biosynthesis; beta-Alanine metabolism; Taurine and hypotaurine metabolism; Phosphonate and phosphinate metabolism; Selenocompound metabolism; Cyanoamino acid metabolism; D-Amino acid metabolism; Glutathione metabolism; Starch and sucrose metabolism; Amino sugar and nucleotide sugar metabolism; Streptomycin biosynthesis; Polyketide sugar unit biosynthesis; Acarbose and validamycin biosynthesis; Lipopolysaccharide biosynthesis; O-Antigen nucleotide sugar biosynthesis; Exopolysaccharide biosynthesis; Peptidoglycan biosynthesis; Teichoic acid biosynthesis; Glycerolipid metabolism; Inositol phosphate metabolism; Glycerophospholipid metabolism; Ether lipid metabolism; alpha-Linolenic acid metabolism; Sphingolipid metabolism; Pyruvate metabolism; Dioxin degradation; Xylene degradation; Toluene degradation; Chloroalkane and chloroalkene degradation; Naphthalene degradation; Aminobenzoate degradation; Glyoxylate and dicarboxylate metabolism; Propanoate metabolism; Styrene degradation; Butanoate metabolism; C5-Branched dibasic acid metabolism; One carbon pool by folate; Methane metabolism; Thiamine metabolism; Riboflavin metabolism; Vitamin B6 metabolism; Nicotinate and nicotinamide metabolism; Pantothenate and CoA biosynthesis; Biotin metabolism; Lipoic acid metabolism; Folate biosynthesis; Atrazine degradation; Porphyrin metabolism; Terpenoid backbone biosynthesis; Pinene, camphor and geraniol degradation; Nitrogen metabolism; Sulfur metabolism; Caprolactam degradation; Degradation of flavonoids; Biosynthesis of various plant secondary metabolites; Biosynthesis of unsaturated fatty acids; Biosynthesis of vancomycin group antibiotics; Biosynthesis of enediyne antibiotics
